One subsystem of 1343064.4 (emmamglass/PATHGENN), a genome-scale metabolic model of Staphylococcus aureus subsp. aureus ST772-MRSA-V: 17 reactions and 15 genes.
The model file names no subsystems; reactions are grouped by the subsystem or pathway that their identifiers have in BiGG, VMH, KEGG or MetaCyc, so a group may be only a fragment of its pathway.
The model names genes by KEGG entries, such as sau:SA0668. These are probably homologs, not this organism's own genes.

1. Aminodeoxychorismate Synthase, EC 2.6.1.85
   L-Glutamine + Chorismate <=> ADC + L-Glutamate  (cytosol)
   Genes: sau:SA0668 or sux:SAEMRSA15_06400

2. 7,8-dihydrofolate synthetase, EC 6.3.2.12, 6.3.2.17
   ATP + L-Glutamate + Dihydropteroate => ADP + Phosphate + H+ + Dihydrofolate  (cytosol)
   Genes: sau:SA1487

3. Aminodeoxychorismate Lyase, EC 4.1.3.38
   ADC => ABEE + Pyruvate + H+  (cytosol)
   Genes: sau:SA0670

4. (2-amino-4-hydroxy-7,8-dihydropteridin-6-yl)methyl-diphosphate:4-aminobenzoate 2-amino-4-hydroxydihydropteridine-6-methenyltransferase, EC 2.5.1.15
   2-Amino-4-hydroxy-6-hydroxymethyl-7-8-dihydropteridinediphosphate + ABEE => Dihydropteroate + PPi  (cytosol)
   Genes: sam:MW0469

5. 2-Amino-4-hydroxy-6-hydroxymethyl-7,8-dihydropteridine:4-, EC 2.5.1.15
   6-hydroxymethyl dihydropterin + ABEE <=> H2O + Dihydropteroate  (cytosol)
   Genes: sam:MW0469

6. Molybdenum Cofactor Biosynthesis Protein 1, EC 4.1.99.18
   H2O + GTP => 8-amino-2,12,12-trihydroxy-4,4a,5a,6,9,10,11,11a,12,12a-decahydro-[1,3,2]dioxaphosphinino[4',5':5,6]pyrano[3,2-g]pteridine 2-oxide + PPi + H+  (cytosol)
   Genes: sau:SA2063

7. 7-carboxy-7-carbaguanine:ammonia ligase (ADP-forming), EC 6.3.4.20
   2-amino-4-oxo-4,7-dihydro-3H-pyrrolo[2,3-d]pyrimidine-5-carboxylate + ATP + NH3 => 7-Cyano-7-deazaguanine + H2O + ADP + Phosphate + H+  (cytosol)
   Genes: sau:SA0667

8. Gtp 8,9-Hydrolase, EC 3.5.4.16
   H2O + GTP => Formamidopyrimidine nucleoside triphosphate + H+  (cytosol)
   Genes: gsa:FOC50_08435 or sam:MW0521

9. Formamidopyrimidine Nucleoside Triphosphate Amidohydrolase, EC 3.5.4.16
   H2O + Formamidopyrimidine nucleoside triphosphate <=> 2,5-Diaminopyrimidine nucleoside triphosphate + Formate + H+  (cytosol)
   Genes: gsa:FOC50_08435 or sam:MW0521

10. 2,5-Diaminopyrimidine Nucleoside Triphosphate Mutase, EC 3.5.4.16
   2,5-Diaminopyrimidine nucleoside triphosphate <=> 2,5-Diamino-6-(5'-triphosphoryl-3',4'-trihydroxy-2'-oxopentyl)- amino-4-oxopyrimidine  (cytosol)
   Genes: gsa:FOC50_08435 or sam:MW0521

11. 2-Amino-4-Hydroxy-6-(Erythro-1,2,3-Trihydroxypropyl) Dihydropteridine Triphosphate Hydrolase, EC 3.5.4.16
   2,5-Diamino-6-(5'-triphosphoryl-3',4'-trihydroxy-2'-oxopentyl)- amino-4-oxopyrimidine => H2O + 7,8-Dihydroneopterin 3'-triphosphate  (cytosol)
   Genes: gsa:FOC50_08435 or sam:MW0521

12. 2-Amino-4-Hydroxy-6-(Erythro-1,2,3-Trihydroxypropyl) Dihydropteridine Triphosphate Phosphohydrolase (Alkaline Optimum), EC 3.1.3.1
   7,8-Dihydroneopterin 3'-triphosphate + 3 H2O => Dihydroneopterin + 3 Phosphate + 2 H+  (cytosol)
   Genes: llm:llmg_1854 or sam:MW2547

13. Dihydroneopterin Aldolase, EC 4.1.2.25
   Dihydroneopterin <=> Glycolaldehyde + 6-hydroxymethyl dihydropterin  (cytosol)
   Genes: sau:SA0473

14. 2-amino-4-hydroxy-6-hydroxymethyldihydropteridine diphosphokinase, EC 2.7.6.3
   ATP + 6-hydroxymethyl dihydropterin <=> AMP + 2 H+ + 2-Amino-4-hydroxy-6-hydroxymethyl-7-8-dihydropteridinediphosphate  (cytosol)
   Genes: sam:MW0471

15. Dihydroneopterin triphosphate pyrophosphatase, EC 3.6.1.-, 3.6.1.67
   H2O + 7,8-Dihydroneopterin 3'-triphosphate => Dihydroneopterin phosphate + PPi + H+  (cytosol)
   Genes: aeu:ACEE_00825

16. 2-Amino-4-Hydroxy-6-(Erythro-1,2,3-Trihydroxypropyl) Dihydropteridine Triphosphate Lyase, EC 4.2.3.12
   7,8-Dihydroneopterin 3'-triphosphate <=> Triphosphate + 6-Pyruvoyltetrahydropterin  (cytosol)
   Genes: sau:SA0666

17. 7,8-Dihydroneopterin 3'-Triphosphate Acetaldehyde-Lyase (6-Carboxy-5,6,7,8-Tetrahydropterin And Triphosphate-Forming), EC 4.1.2.50
   H2O + 7,8-Dihydroneopterin 3'-triphosphate <=> 2-amino-4-oxo-3,4,5,6,7,8-hexahydropteridine-6-carboxylate + H+ + Acetaldehyde + Triphosphate  (cytosol)
   Genes: sau:SA0666

Genes: sau:SA0668, sux:SAEMRSA15_06400, sau:SA0670, sam:MW0469, llm:llmg_1854, sam:MW2547, sau:SA2063, aeu:ACEE_00825, sam:MW0471, sau:SA0667, sau:SA1487, sau:SA0473, sau:SA0666, gsa:FOC50_08435, sam:MW0521

Subsystem: Folate biosynthesis